2'-deoxy-alpha-D-ribose 1-phosphate degradation in an organism or community that the file does not name
Subsystem of output_orthofinder_from_HS (PaulineGHG/aucomana), a genome-scale metabolic model of an organism or community that the file does not name. It holds 3 reactions and 5 genes.

1. D-deoxyribose 1,5-phosphomutase (D-PPENTOMUT-RXN)
   2-deoxy-α-D-ribose 1-phosphate <-> 2-deoxy-D-ribose 5-phosphate  (cytosol)
   Genes: EC042_4880

2. deoxyribose-phosphate aldolase (DEOXYRIBOSE-P-ALD-RXN)
   2-deoxy-D-ribose 5-phosphate <-> acetaldehyde + D-glyceraldehyde 3-phosphate  (cytosol)
   Genes: (EC042_4255) or (EC042_4878)

3. acetaldehyde dehydrogenase (ACETALD-DEHYDROG-RXN)
   acetaldehyde + CoA + NAD+ <-> acetyl-CoA + NADH + H+  (cytosol)
   Genes: (EC042_0388) or (EC042_1294)

Genes: EC042_0388, EC042_1294, EC042_4880, EC042_4255, EC042_4878